Path2Models BMID000000140966: Atrazine degradation
Organism: Chloroflexus aurantiacus (strain ATCC 29366 / DSM 635 / J-10-fl)
1 reaction and 1 gene.
The model assigns no subsystems; reactions are grouped by the KEGG pathway of their KEGG reaction, so a group may be only a fragment of its pathway. Arrows are two-way because the pipeline did not curate directions.

- 3 H(+) + urea-1-carboxylate + H2O ⇌ 2 CO(2) + 2 NH4(+) in the intracellular. urea-1-carboxylate amidohydrolase (EC 3.5.1.54), encoded by MetaCyc_GIXU_1333_MONOMER.